Fatty acid biosynthesis in Bacillus subtilis subsp. subtilis str. 168
Subsystem of 224308.43 (emmamglass/ProbioticsAndWomensHealth), a genome-scale metabolic model of Bacillus subtilis subsp. subtilis str. 168. It holds 42 reactions and 39 genes.
The model file names no subsystems; reactions are grouped by the subsystem or pathway that their identifiers have in BiGG, VMH, KEGG or MetaCyc, so a group may be only a fragment of its pathway.
The model names genes by KEGG entries, such as bsh:BSU6051_04170. These are probably homologs, not this organism's own genes.

1. Acyl-Coenzyme A Ligase (rxn37337_c), EC 6.2.1.3
   Palmitate + ATP + CoA => Palmitoyl-CoA + PPi + AMP + H+  (cytosol)
   Genes: bsh:BSU6051_04170 or bsu:BSU10360 or bsu:BSU10270 or bgm:CAL15_20670 or bli:BL01325 or bsu:BSU28560

2. (3R)-3-Hydroxypalmitoyl-[acyl-carrier-protein]:NADP+ oxidoreductase (rxn31257_c), EC 1.1.1.100, 2.3.1.85, 2.3.1.86
   R-3-hydroxypalmitoyl-acyl-carrierprotein- + NADP + 2 H+ <=> NADPH + 3-oxohexadecanoyl-acp  (cytosol)
   Genes: med:MELS_0070 or bsh:BSU6051_11980 or bsu:BSU15910 or bsu:BSU29420 or pca:Pcar_1438 or bsr:I33_2073 or bsr:I33_3479 or bbev:BBEV_2305 or coh:EAV92_14985 or dwd:DSCW_59060 or bsq:B657_32910 or bso:BSNT_08201 or mfun:GXM21_03100 or bacl:BS34A_35900 or bsm:BSM4216_1545 or baz:BAMTA208_17060

3. 3-oxoacyl-[acyl-carrier-protein] synthase (rxn31276_c), EC 2.3.1.179, 2.3.1.180, 2.3.1.41
   Myristoyl-ACP + Malonyl-acyl-carrierprotein- <=> 3-oxohexadecanoyl-acp + CO2 + ACP  (cytosol)
   Genes: bsu:BSU11340 or hya:HY04AAS1_0511 or bamy:V529_06520

4. 3-oxo-hexanoyl-[acyl-carrier protein] synthase (rxn38482_c), EC 2.3.1.179, 2.3.1.180, 2.3.1.41
   Butyryl-ACP + Malonyl-acyl-carrierprotein- <=> 3-Oxohexanoyl-[acp] + ACP + CO2  (cytosol)
   Genes: bsu:BSU11340 or hya:HY04AAS1_0511 or bamy:V529_06520

5. 3-Hydroxyhexanoyl-[Acyl-Carrier Protein] Reductase (rxn38484_c), EC 1.1.1.100, 2.3.1.85, 2.3.1.86
   D-3-Hydroxyhexanoyl-[acp] + NADP <=> NADPH + 3-Oxohexanoyl-[acp]  (cytosol)
   Genes: med:MELS_0070 or bsh:BSU6051_11980 or bsu:BSU15910 or bsu:BSU29420 or pca:Pcar_1438 or bsr:I33_2073 or bsr:I33_3479 or bbev:BBEV_2305 or coh:EAV92_14985 or dwd:DSCW_59060 or bsq:B657_32910 or bso:BSNT_08201 or mfun:GXM21_03100 or bacl:BS34A_35900 or bsm:BSM4216_1545 or baz:BAMTA208_17060

6. 3-oxo-decanoyl-[acyl-carrier protein] synthase (rxn38486_c), EC 2.3.1.179, 2.3.1.180, 2.3.1.41
   Octanoyl-ACP + Malonyl-acyl-carrierprotein- <=> 3-oxodecanoyl-acp + CO2 + ACP  (cytosol)
   Genes: bsu:BSU11340 or hya:HY04AAS1_0511 or bamy:V529_06520

7. (3R)-3-Hydroxydecanoyl-[acyl-carrier-protein]:NADP+ oxidoreductase (rxn31255_c), EC 1.1.1.100, 2.3.1.85, 2.3.1.86
   (R)-3-Hydroxydecanoyl-[acyl-carrier protein] + NADP <=> NADPH + H+ + 3-oxodecanoyl-acp  (cytosol)
   Genes: med:MELS_0070 or bsh:BSU6051_11980 or bsu:BSU15910 or bsu:BSU29420 or pca:Pcar_1438 or bsr:I33_2073 or bsr:I33_3479 or bbev:BBEV_2305 or coh:EAV92_14985 or dwd:DSCW_59060 or bsq:B657_32910 or bso:BSNT_08201 or mfun:GXM21_03100 or bacl:BS34A_35900 or bsm:BSM4216_1545 or baz:BAMTA208_17060

8. Beta-Ketoacyl-Acp Synthetase (rxn38490_c), EC 2.3.1.179, 2.3.1.180, 2.3.1.41
   Dodecanoyl-ACP + Malonyl-acyl-carrierprotein- <=> 3-oxotetradecanoyl-acp + CO2 + ACP  (cytosol)
   Genes: bsu:BSU11340 or hya:HY04AAS1_0511 or bamy:V529_06520

9. 3-Oxo-Meristoyl-[Acyl-Carrier Protein] Reductase (rxn38492_c), EC 1.1.1.100, 2.3.1.85, 2.3.1.86
   HMA + NADP <=> NADPH + 3-oxotetradecanoyl-acp  (cytosol)
   Genes: med:MELS_0070 or bsh:BSU6051_11980 or bsu:BSU15910 or bsu:BSU29420 or pca:Pcar_1438 or bsr:I33_2073 or bsr:I33_3479 or bbev:BBEV_2305 or coh:EAV92_14985 or dwd:DSCW_59060 or bsq:B657_32910 or bso:BSNT_08201 or mfun:GXM21_03100 or bacl:BS34A_35900 or bsm:BSM4216_1545 or baz:BAMTA208_17060

10. 3-oxo-octanoyl-[acyl-carrier protein] synthase (rxn38485_c), EC 2.3.1.179, 2.3.1.180, 2.3.1.41
   Hexanoyl-ACP + H+ + Malonyl-acyl-carrierprotein- <=> 3-oxooctanoyl-acp + CO2 + ACP  (cytosol)
   Genes: bsu:BSU11340 or hya:HY04AAS1_0511 or bamy:V529_06520

11. (3R)-3-Hydroxyoctanoyl-[acyl-carrier-protein]:NADP+ oxidoreductase (rxn31256_c), EC 1.1.1.100, 2.3.1.85, 2.3.1.86
   (R)-3-Hydroxyoctanoyl-[acyl-carrier protein] + NADP <=> NADPH + H+ + 3-oxooctanoyl-acp  (cytosol)
   Genes: med:MELS_0070 or bsh:BSU6051_11980 or bsu:BSU15910 or bsu:BSU29420 or pca:Pcar_1438 or bsr:I33_2073 or bsr:I33_3479 or bbev:BBEV_2305 or coh:EAV92_14985 or dwd:DSCW_59060 or bsq:B657_32910 or bso:BSNT_08201 or mfun:GXM21_03100 or bacl:BS34A_35900 or bsm:BSM4216_1545 or baz:BAMTA208_17060

12. Acetoacetyl-[Acyl-Carrier Protein] Synthase (rxn37965_c), EC 2.3.1.179, 2.3.1.180, 2.3.1.41
   Acetyl-ACP + Malonyl-acyl-carrierprotein- <=> Acetoacetyl-ACP + CO2 + ACP  (cytosol)
   Genes: bsu:BSU11340 or hya:HY04AAS1_0511 or bamy:V529_06520

13. (3R)-3-Hydroxybutanoyl-[acyl-carrier protein]:NADP+ oxidoreductase (rxn31254_c), EC 1.1.1.100, 2.3.1.85, 2.3.1.86
   (R)-3-Hydroxybutanoyl-[acyl-carrier protein] + NADP <=> NADPH + Acetoacetyl-ACP  (cytosol)
   Genes: med:MELS_0070 or bsh:BSU6051_11980 or bsu:BSU15910 or bsu:BSU29420 or pca:Pcar_1438 or bsr:I33_2073 or bsr:I33_3479 or bbev:BBEV_2305 or coh:EAV92_14985 or dwd:DSCW_59060 or bsq:B657_32910 or bso:BSNT_08201 or mfun:GXM21_03100 or bacl:BS34A_35900 or bsm:BSM4216_1545 or baz:BAMTA208_17060

14. 3-oxo-dodecanoyl-[acyl-carrier protein] synthase (rxn38487_c), EC 2.3.1.179, 2.3.1.180, 2.3.1.41
   Decanoyl-ACP + Malonyl-acyl-carrierprotein- <=> 3-oxododecanoyl-acp + CO2 + ACP  (cytosol)
   Genes: bsu:BSU11340 or hya:HY04AAS1_0511 or bamy:V529_06520

15. 3-Oxo-Dodecanoyl-[Acyl-Carrier Protein] Reductase (rxn38489_c), EC 1.1.1.100, 2.3.1.85, 2.3.1.86
   D-3-Hydroxydodecanoyl-[acp] + NADP <=> NADPH + 3-oxododecanoyl-acp  (cytosol)
   Genes: med:MELS_0070 or bsh:BSU6051_11980 or bsu:BSU15910 or bsu:BSU29420 or pca:Pcar_1438 or bsr:I33_2073 or bsr:I33_3479 or bbev:BBEV_2305 or coh:EAV92_14985 or dwd:DSCW_59060 or bsq:B657_32910 or bso:BSNT_08201 or mfun:GXM21_03100 or bacl:BS34A_35900 or bsm:BSM4216_1545 or baz:BAMTA208_17060

16. 3-Oxoacyl-[Acyl-Carrier-Protein] Synthase Homolog (rxn30096_c), EC 2.3.1.-, 2.3.1.179, 2.3.1.41
   hexadecanoyl-acp + H+ + Malonyl-acyl-carrierprotein- <=> 3-Oxostearoyl-[acp] + CO2 + ACP  (cytosol)
   Genes: bsu:BSU11340 or hya:HY04AAS1_0511 or bamy:V529_06520

17. FabD (rxn30156_c), EC 2.3.1.39, 2.3.1.85, 2.3.1.86
   H+ + Malonyl-CoA + ACP <=> CoA + Malonyl-acyl-carrierprotein-  (cytosol)
   Genes: bsu:BSU15900 or psb:Psyr_4311 or bgd:bgla_4p2680

18. Fatty-Acyl-Acp Hydrolase (N-C8:0) (rxn34727_c), EC 3.1.2.-, 3.1.2.14
   H2O + Octanoyl-ACP <=> octanoate + H+ + ACP  (cytosol)
   Genes: clb:Clo1100_1751

19. Fatty-Acyl-Acp Hydrolase (N-C10:0) (rxn34719_c), EC 3.1.2.-, 3.1.2.14
   H2O + Decanoyl-ACP <=> Decanoate + H+ + ACP  (cytosol)
   Genes: clb:Clo1100_1751

20. 3.1.2.21-RXN (rxn37968_c), EC 3.1.2.14
   H2O + Dodecanoyl-ACP <=> ddca + H+ + ACP  (cytosol)
   Genes: clb:Clo1100_1751

21. ACCOACr (rxn38011_c), EC 6.4.1.2
   ATP + Acetyl-CoA + H2CO3 => ADP + Phosphate + H+ + Malonyl-CoA  (cytosol)
   Genes: bsu:BSU24340 or bsu:BSU29200 or bsu:BSU29210 or bsu:BSU18240 or bsu:BSU24350 or bsh:BSU6051_18239

22. C-acyltransferase(decarboxylating, oxoacyl- and enoyl-reducing) (rxn31275_c), EC 1.3.1.9, 2.3.1.86
   NAD + Myristoyl-ACP <=> (2E)-Tetradecenoyl-[acp] + NADH + 2 H+  (cytosol)
   Genes: bsu:BSU11720

23. C-acyltransferase(decarboxylating, oxoacyl- and enoyl-reducing and (rxn30116_c), EC 1.3.1.10, 2.3.1.85
   NADP + Myristoyl-ACP <=> NADPH + 2 H+ + (2E)-Tetradecenoyl-[acp]  (cytosol)
   Genes: bsu:BSU11720 or bsu:BSU08650

24. Fatty-Acid Synthase (rxn31326_c), EC 2.3.1.85, 2.3.1.86, 4.2.1.59
   HMA <=> H2O + (2E)-Tetradecenoyl-[acp]  (cytosol)
   Genes: bsut:BSUB_00455 or bsu:BSU36370

25. Fatty-Acid Synthase (rxn31323_c), EC 2.3.1.85, 2.3.1.86, 4.2.1.58
   (R)-3-Hydroxyoctanoyl-[acyl-carrier protein] <=> H2O + (2E)-Octenoyl-[acp]  (cytosol)
   Genes: bsut:BSUB_00455 or bsu:BSU36370

26. Enoyl-[Acyl-Carrier-Protein] Reductase (Nadph) (N-C8:0) (rxn34718_c), EC 1.3.1.10, 1.3.1.39, 2.3.1.85
   (2E)-Octenoyl-[acp] + NADPH + H+ <=> NADP + Octanoyl-ACP  (cytosol)
   Genes: bsu:BSU11720 or bsu:BSU08650

27. Trans Oct-2-Enoyl-[Acp] Reductase (rxn25746_c), EC 1.3.1.9, 2.3.1.86
   NAD + Octanoyl-ACP <=> NADH + H+ + (2E)-Octenoyl-[acp]  (cytosol)
   Genes: bsu:BSU11720

28. Fatty-Acid Synthase (rxn31322_c), EC 2.3.1.85, 2.3.1.86, 4.2.1.58
   D-3-Hydroxyhexanoyl-[acp] <=> H2O + (2E)-Hexenoyl-[acp]  (cytosol)
   Genes: bsut:BSUB_00455 or bsu:BSU36370

29. Enoyl-[Acyl-Carrier-Protein] Reductase (Nadph) (N-C6:0) (rxn34717_c), EC 1.3.1.10, 1.3.1.39, 2.3.1.85
   (2E)-Hexenoyl-[acp] + NADPH + H+ <=> NADP + Hexanoyl-ACP  (cytosol)
   Genes: bsu:BSU11720 or bsu:BSU08650

30. Trans Hex-2-Enoyl-[Acp]-Reductase (rxn25745_c), EC 1.3.1.9, 2.3.1.86
   NAD + Hexanoyl-ACP <=> NADH + H+ + (2E)-Hexenoyl-[acp]  (cytosol)
   Genes: bsu:BSU11720

31. Fatty-Acid Synthase (rxn31324_c), EC 2.3.1.85, 2.3.1.86, 4.2.1.58
   (R)-3-Hydroxydecanoyl-[acyl-carrier protein] <=> H2O + H+ + (2E)-Decenoyl-[acp]  (cytosol)
   Genes: bsut:BSUB_00455 or bsu:BSU36370

32. 2enoyl-acp reductase (c10:0) (rxn31272_c), EC 1.3.1.9, 2.3.1.86
   NAD + Decanoyl-ACP <=> (2E)-Decenoyl-[acp] + NADH + 2 H+  (cytosol)
   Genes: bsu:BSU11720

33. Enoyl-[Acyl-Carrier-Protein] Reductase (Nadph) (N-C10:0) (rxn34709_c), EC 1.3.1.10, 2.3.1.85
   NADPH + 2 H+ + (2E)-Decenoyl-[acp] <=> NADP + Decanoyl-ACP  (cytosol)
   Genes: bsu:BSU11720 or bsu:BSU08650

34. Crotonoyl-[Acyl-Carrier-Protein] Hydratase (rxn31321_c), EC 4.2.1.58
   (R)-3-Hydroxybutanoyl-[acyl-carrier protein] <=> H2O + But-2-enoyl-[acyl-carrier protein]  (cytosol)
   Genes: bsut:BSUB_00455 or bsu:BSU36370

35. 2enoyl-acp reductase (c4:0) (rxn31253_c), EC 1.3.1.9, 2.3.1.86
   NAD + Butyryl-ACP <=> But-2-enoyl-[acyl-carrier protein] + NADH + 2 H+  (cytosol)
   Genes: bsu:BSU11720

36. Enoyl-[Acyl-Carrier-Protein] Reductase (Nadph) (N-C4:0) (rxn34716_c), EC 1.3.1.10
   NADPH + 2 H+ + But-2-enoyl-[acyl-carrier protein] <=> NADP + Butyryl-ACP  (cytosol)
   Genes: bsu:BSU11720 or bsu:BSU08650

37. Fatty-Acid Synthase (rxn31325_c), EC 2.3.1.85, 2.3.1.86, 4.2.1.58
   D-3-Hydroxydodecanoyl-[acp] <=> H2O + (2E)-Dodecenoyl-[acp]  (cytosol)
   Genes: bsut:BSUB_00455 or bsu:BSU36370

38. Trans Dodec-2-Enoyl-[Acp] Reductase (rxn25749_c), EC 1.3.1.9, 2.3.1.86
   NAD + Dodecanoyl-ACP <=> (2E)-Dodecenoyl-[acp] + NADH + 2 H+  (cytosol)
   Genes: bsu:BSU11720

39. Enoyl-[Acyl-Carrier-Protein] Reductase (Nadph) (N-C12:0) (rxn34710_c), EC 1.3.1.10, 1.3.1.39, 2.3.1.85
   NADPH + 2 H+ + (2E)-Dodecenoyl-[acp] <=> NADP + Dodecanoyl-ACP  (cytosol)
   Genes: bsu:BSU11720 or bsu:BSU08650

40. Fatty-Acid Synthase (rxn31327_c), EC 2.3.1.85, 2.3.1.86, 4.2.1.61
   2 H+ + R-3-hydroxypalmitoyl-acyl-carrierprotein- <=> H2O + (2E)-Hexadecenoyl-[acp]  (cytosol)
   Genes: bsut:BSUB_00455 or bsu:BSU36370

41. Hexadecanoyl-[Acyl-Carrier Protein:Malonyl-Coa (rxn31887_c), EC 1.3.1.10, 2.3.1.85
   (2E)-Hexadecenoyl-[acp] + NADPH + H+ <=> NADP + hexadecanoyl-acp  (cytosol)
   Genes: bsu:BSU11720 or bsu:BSU08650

42. 2enoyl-acp reductase (c16:0) (rxn31277_c), EC 1.3.1.9, 2.3.1.86
   NAD + hexadecanoyl-acp <=> NADH + H+ + (2E)-Hexadecenoyl-[acp]  (cytosol)
   Genes: bsu:BSU11720

Genes: bsu:BSU11340, hya:HY04AAS1_0511, bamy:V529_06520, bsh:BSU6051_04170, bsu:BSU10360, bsu:BSU10270, bgm:CAL15_20670, bli:BL01325, bsu:BSU28560, med:MELS_0070, bsh:BSU6051_11980, bsu:BSU15910, bsu:BSU29420, pca:Pcar_1438, bsr:I33_2073, bsr:I33_3479, bbev:BBEV_2305, coh:EAV92_14985, dwd:DSCW_59060, bsq:B657_32910, bso:BSNT_08201, mfun:GXM21_03100, bacl:BS34A_35900, bsm:BSM4216_1545, baz:BAMTA208_17060, bsu:BSU15900, psb:Psyr_4311, bgd:bgla_4p2680, bsu:BSU24340, bsu:BSU29200, bsu:BSU29210, bsu:BSU18240, bsu:BSU24350, bsh:BSU6051_18239, bsu:BSU11720, bsu:BSU08650, bsut:BSUB_00455, bsu:BSU36370, clb:Clo1100_1751